Selenocompound metabolism - Xanthomonas campestris pv. raphani
KEGG pathway xcp00450
Organism: Xanthomonas campestris pv. raphani (Prokaryotes > Bacteria > other Gammaproteobacteria > Xanthomonas)
The steps and any description are KEGG's general ones. This genome's genes are matched to them by orthology.
Class: Metabolism > Metabolism of other amino acids

Reactions:
- L-Selenocysteine => L-Alanine + Hydrogen selenide. L-Selenocysteine + Reduced acceptor <=> Hydrogen selenide + L-Alanine + Acceptor (R03599, EC 4.4.1.16). Catalysed by cysteine desulfurase / selenocysteine lyase: iscS (XCR_3134).
- Selenate => Adenylyl selenate. ATP + Selenate <=> Diphosphate + Adenylyl selenate (R04929, EC 2.7.7.4). Catalysed by bifunctional enzyme CysN/CysC: raxQ (XCR_3510); sulfate adenylyltransferase subunit 2: raxP (XCR_3511).
- Se-Methyl-L-selenocysteine => Methaneselenol. Se-Methyl-L-selenocysteine + H2O <=> Pyruvate + Ammonia + Methaneselenol (R09366, EC 4.4.1.1). Catalysed by cystathionine gamma-lyase: XCR_0751.
- L-Selenocysteine => L-Selenocystathionine. O-Phosphorylhomoserine + L-Selenocysteine <=> L-Selenocystathionine + Orthophosphate (R04944, EC 2.5.1.48). Catalysed by cystathionine gamma-synthase: metB (XCR_3233).
- Selenohomocysteine => L-Selenomethionine. Selenohomocysteine + 5-Methyltetrahydropteroyltri-L-glutamate <=> L-Selenomethionine + Tetrahydropteroyltri-L-glutamate (R09365, EC 2.1.1.13, 2.1.1.14). Catalysed by 5-methyltetrahydrofolate--homocysteine methyltransferase: metH (XCR_1779), XCR_1780; 5-methyltetrahydropteroyltriglutamate--homocysteine methyltransferase: XCR_4190.
- L-Selenomethionine => Methaneselenol. L-Selenomethionine + H2O <=> Methaneselenol + Ammonia + 2-Oxobutanoate (R04770, EC 4.4.1.1). Catalysed by cystathionine gamma-lyase: XCR_0751.
- L-Selenomethionine => Selenomethionyl-tRNA(Met). ATP + L-Selenomethionine + tRNA(Met) <=> AMP + Diphosphate + Selenomethionyl-tRNA(Met) (R04773, EC 6.1.1.10). Catalysed by methionyl-tRNA synthetase: metG (XCR_1604).
- L-Selenocysteine => L-Selenocystathionine. O-Succinyl-L-homoserine + L-Selenocysteine <=> L-Selenocystathionine + Succinate (R04946, EC 2.5.1.48). Catalysed by cystathionine gamma-synthase: metB.
- Selenite => Hydrogen selenide. Hydrogen selenide + 3 NADP+ + 3 H2O <=> Selenite + 3 NADPH + 5 H+ (R03596, EC 1.8.1.9). Catalysed by thioredoxin reductase (NADPH): trxB (XCR_1293), trxB (XCR_2250).
- Methylselenic acid => Methaneselenol. 2 NADPH + 2 H+ + Methylselenic acid <=> 2 NADP+ + 2 H2O + Methaneselenol (R09372, EC 1.8.1.9). Catalysed by thioredoxin reductase (NADPH): trxB.
